One subsystem of AGORA2 Escherichia coli 55989, a genome-scale metabolic model of Escherichia coli 55989, version 2.01: 204 reactions and 74 genes (part 2 of 2).

reaction | equation | compartment | EC | gene rule | PMID
anteisoheptadecanoyl-phosphatidylserine decarboxylase | H+ + Phosphatidylserine (14-methyl-hexadecanoyl, anteiso-C17) -> CO2 + Phosphatidylethanolamine (14-methyl-hexadecanoyl, anteiso-C17) | cytosol | 4.1.1.65 | EC55989_RS24085 | -
isotetradecanoyl-glycerol-3-phosphate O-acyltransferase | Glycerol 3-phosphate + H+ + fa1coa,Iso-C14:0 CoA Isotetradecanoyl-CoA -> 1-isotetradecanoyl-sn-glycerol 3-phosphate (12-methyl-tridecanoyl, iso-C14) + CoA | cytosol | 2.3.1.15 | (EC55989_RS23150 or WP_001272796.1) or (EC55989_RS06235 and EC55989_RS17815) | -
isotetradecanoyl-1-acylglycerol-3-phosphate O-acyltransferase | 1-isotetradecanoyl-sn-glycerol 3-phosphate (12-methyl-tridecanoyl, iso-C14) + fa1coa,Iso-C14:0 CoA Isotetradecanoyl-CoA -> CoA + H+ + 1,2-diisotetradecanoyl-sn-glycerol 3-phosphate (12-methyl-tridecanoyl, iso-C14) | cytosol | 2.3.1.51 | EC55989_RS17610 or WP_000965703.1 | -
isotetradecanoyl-phosphatidate cytidylyltransferase | CTP + H+ + 1,2-diisotetradecanoyl-sn-glycerol 3-phosphate (12-methyl-tridecanoyl, iso-C14) -> CDP-1,2-diisotetradecanoylglycerol (12-methyl-tridecanoyl, iso-C14) + Diphosphate | cytosol | 2.7.7.41 | EC55989_RS00875 or WP_000922446.1 or EC55989_RS07965 | -
isotetradecanoyl-CDPdiacylglycerolsn-glycerol-3-phosphate 3-phosphatidyltransferase | CDP-1,2-diisotetradecanoylglycerol (12-methyl-tridecanoyl, iso-C14) + Glycerol 3-phosphate -> CMP + H+ + Phosphatidylglycerophosphate (12-methyltridecanoyl, iso-C14) | cytosol | 2.7.8.5 | EC55989_RS11005 or WP_001160187.1 or EC55989_RS07960 | -
isotetradecanoyl-Phosphatidylglycerophosphate phosphohydrolase | H2O + Phosphatidylglycerophosphate (12-methyltridecanoyl, iso-C14) -> Phosphatidylglycerol (12-methyltridecanoyl, iso-C14) + phosphate | cytosol | 3.1.3.27 | (EC55989_RS02175 or WP_000154044.1) or (EC55989_RS07450 or WP_001256538.1) | -
isotetradecanoyl-CDPdiacylglycerol-serine O-phosphatidyltransferase | CDP-1,2-diisotetradecanoylglycerol (12-methyl-tridecanoyl, iso-C14) + L-serine -> CMP + H+ + Phosphatidylserine (12-methyl-tridecanoyl, iso-C14) | cytosol | 2.7.8.8 | EC55989_RS14800 | -
isotetradecanoyl-phosphatidylserine decarboxylase | H+ + Phosphatidylserine (12-methyl-tridecanoyl, iso-C14) -> CO2 + Phosphatidylethanolamine (12-methyl-tridecanoyl, iso-C14) | cytosol | 4.1.1.65 | EC55989_RS24085 | -
isopentadecanoyl-glycerol-3-phosphate O-acyltransferase | Glycerol 3-phosphate + H+ + fa3coa,Iso-C15:0 CoA Isopentadecanoyl-CoA -> 1-isopentadecanoyl-sn-glycerol 3-phosphate (13-methyl-tetradecanoyl, iso-C15) + CoA | cytosol | 2.3.1.15 | (EC55989_RS23150 or WP_001272796.1) or (EC55989_RS06235 and EC55989_RS17815) | -
isopentadecanoyl-1-acylglycerol-3-phosphate O-acyltransferase | 1-isopentadecanoyl-sn-glycerol 3-phosphate (13-methyl-tetradecanoyl, iso-C15) + fa3coa,Iso-C15:0 CoA Isopentadecanoyl-CoA -> CoA + H+ + 1,2-diisopentadecanoyl-sn-glycerol 3-phosphate (13-methyl-tetradecanoyl, iso-C15) | cytosol | 2.3.1.51 | WP_000965703.1 or EC55989_RS17610 | -
isopentadecanoyl-phosphatidate cytidylyltransferase | CTP + H+ + 1,2-diisopentadecanoyl-sn-glycerol 3-phosphate (13-methyl-tetradecanoyl, iso-C15) -> CDP-1,2-diisopentadecanoylglycerol (13-methyl-tetradecanoyl, iso-C15) + Diphosphate | cytosol | 2.7.7.41 | EC55989_RS00875 or WP_000922446.1 or EC55989_RS07965 | -
isopentadecanoyl-CDPdiacylglycerolsn-glycerol-3-phosphate 3-phosphatidyltransferase | CDP-1,2-diisopentadecanoylglycerol (13-methyl-tetradecanoyl, iso-C15) + Glycerol 3-phosphate -> CMP + H+ + Phosphatidylglycerophosphate (13-methyltetradecanoyl, iso-C15) | cytosol | 2.7.8.5 | EC55989_RS07960 or WP_001160187.1 or EC55989_RS11005 | -
isopentadecanoyl-Phosphatidylglycerophosphate phosphohydrolase | H2O + Phosphatidylglycerophosphate (13-methyltetradecanoyl, iso-C15) -> Phosphatidylglycerol (13-methyltetradecanoyl, iso-C15) + phosphate | cytosol | 3.1.3.27 | (EC55989_RS02175 or WP_000154044.1) or (WP_001256538.1 or EC55989_RS07450) | -
isopentadecanoyl-CDPdiacylglycerol-serine O-phosphatidyltransferase | CDP-1,2-diisopentadecanoylglycerol (13-methyl-tetradecanoyl, iso-C15) + L-serine -> CMP + H+ + Phosphatidylserine (13-methyl-tetradecanoyl, iso-C15) | cytosol | 2.7.8.8 | EC55989_RS14800 | -
isopentadecanoyl-phosphatidylserine decarboxylase | H+ + Phosphatidylserine (13-methyl-tetradecanoyl, iso-C15) -> CO2 + Phosphatidylethanolamine (13-methyl-tetradecanoyl, iso-C15) | cytosol | 4.1.1.65 | EC55989_RS24085 | -
isohexadecanoyl-glycerol-3-phosphate O-acyltransferase | Glycerol 3-phosphate + H+ + fa6coa,Iso-C16:0 CoA Isohexadecanoyl-CoA -> 1-isohexadecanoyl-sn-glycerol 3-phosphate (14-methyl-pentadecanoyl, iso-C16) + CoA | cytosol | 2.3.1.15 | (WP_001272796.1 or EC55989_RS23150) or (EC55989_RS06235 and EC55989_RS17815) | -
isohexadecanoyl-1-acylglycerol-3-phosphate O-acyltransferase | 1-isohexadecanoyl-sn-glycerol 3-phosphate (14-methyl-pentadecanoyl, iso-C16) + fa6coa,Iso-C16:0 CoA Isohexadecanoyl-CoA -> CoA + H+ + 1,2-diisohexadecanoyl-sn-glycerol 3-phosphate (14-methyl-pentadecanoyl, iso-C16) | cytosol | 2.3.1.51 | EC55989_RS17610 or WP_000965703.1 | -
isohexadecanoyl-phosphatidate cytidylyltransferase | CTP + H+ + 1,2-diisohexadecanoyl-sn-glycerol 3-phosphate (14-methyl-pentadecanoyl, iso-C16) -> CDP-1,2-diisohexadecanoylglycerol (14-methyl-pentadecanoyl, iso-C16) + Diphosphate | cytosol | 2.7.7.41 | EC55989_RS00875 or WP_000922446.1 or EC55989_RS07965 | -
isohexadecanoyl-CDPdiacylglycerolsn-glycerol-3-phosphate 3-phosphatidyltransferase | CDP-1,2-diisohexadecanoylglycerol (14-methyl-pentadecanoyl, iso-C16) + Glycerol 3-phosphate -> CMP + H+ + Phosphatidylglycerophosphate (14-methylpentadecanoyl, iso-C16) | cytosol | 2.7.8.5 | EC55989_RS11005 or EC55989_RS07960 or WP_001160187.1 | -
isohexadecanoyl-Phosphatidylglycerophosphate phosphohydrolase | H2O + Phosphatidylglycerophosphate (14-methylpentadecanoyl, iso-C16) -> Phosphatidylglycerol (14-methylpentadecanoyl, iso-C16) + phosphate | cytosol | 3.1.3.27 | (EC55989_RS02175 or WP_000154044.1) or (WP_001256538.1 or EC55989_RS07450) | -
isohexadecanoyl-CDPdiacylglycerol-serine O-phosphatidyltransferase | CDP-1,2-diisohexadecanoylglycerol (14-methyl-pentadecanoyl, iso-C16) + L-serine -> CMP + H+ + Phosphatidylserine (14-methyl-pentadecanoyl, iso-C16) | cytosol | 2.7.8.8 | EC55989_RS14800 | -
isohexadecanoyl-phosphatidylserine decarboxylase | H+ + Phosphatidylserine (14-methyl-pentadecanoyl, iso-C16) -> CO2 + Phosphatidylethanolamine (14-methyl-pentadecanoyl, iso-C16) | cytosol | 4.1.1.65 | EC55989_RS24085 | -
isoheptadecanoyl-glycerol-3-phosphate O-acyltransferase | Glycerol 3-phosphate + fa11coa, Iso-C17:0 CoA Isoheptadecanoyl-CoA -> 1-isoheptadecanoyl-sn-glycerol 3-phosphate (15-methyl-hexadecanoyl, iso-C17) + CoA | cytosol | 2.3.1.15 | (WP_001272796.1 or EC55989_RS23150) or (EC55989_RS17815 and EC55989_RS06235) | -
isoheptadecanoyl-1-acylglycerol-3-phosphate O-acyltransferase | 1-isoheptadecanoyl-sn-glycerol 3-phosphate (15-methyl-hexadecanoyl, iso-C17) + fa11coa, Iso-C17:0 CoA Isoheptadecanoyl-CoA -> CoA + 1,2-diisoheptadecanoyl-sn-glycerol 3-phosphate (15-methyl-hexadecanoyl, iso-C17) | cytosol | 2.3.1.51 | EC55989_RS17610 or WP_000965703.1 | -
isoheptadecanoyl-phosphatidate cytidylyltransferase | CTP + H+ + 1,2-diisoheptadecanoyl-sn-glycerol 3-phosphate (15-methyl-hexadecanoyl, iso-C17) -> CDP-1,2-diisoheptadecanoylglycerol (15-methyl-hexadecanoyl, iso-C17) + Diphosphate | cytosol | 2.7.7.41 | EC55989_RS07965 or EC55989_RS00875 or WP_000922446.1 | -
isoheptadecanoyl-CDPdiacylglycerolsn-glycerol-3-phosphate 3-phosphatidyltransferase | CDP-1,2-diisoheptadecanoylglycerol (15-methyl-hexadecanoyl, iso-C17) + Glycerol 3-phosphate -> CMP + H+ + Phosphatidylglycerophosphate (15-methyl-hexadecanoyl, iso-C17) | cytosol | 2.7.8.5 | WP_001160187.1 or EC55989_RS07960 or EC55989_RS11005 | -
isoheptadecanoyl-Phosphatidylglycerophosphate phosphohydrolase | H2O + Phosphatidylglycerophosphate (15-methyl-hexadecanoyl, iso-C17) -> Phosphatidylglycerol (15-methyl-hexadecanoyl, iso-C17) + phosphate | cytosol | 3.1.3.27 | (EC55989_RS02175 or WP_000154044.1) or (EC55989_RS07450 or WP_001256538.1) | -
isoheptadecanoyl-CDPdiacylglycerol-serine O-phosphatidyltransferase | CDP-1,2-diisoheptadecanoylglycerol (15-methyl-hexadecanoyl, iso-C17) + L-serine -> CMP + H+ + Phosphatidylserine (15-methyl-hexadecanoyl, iso-C17) | cytosol | 2.7.8.8 | EC55989_RS14800 | -
isoheptadecanoyl-phosphatidylserine decarboxylase | H+ + Phosphatidylserine (15-methyl-hexadecanoyl, iso-C17) -> CO2 + Phosphatidylethanolamine (15-methyl-hexadecanoyl, iso-C17) | cytosol | 4.1.1.65 | EC55989_RS24085 | -
Glycerol-3-Phosphate Dehydrogenase (NAD) | Glycerol 3-phosphate + NAD+ <-> Dihydroxyacetone phosphate + H+ + NADH | cytosol | 1.1.1.94 | EC55989_RS20810 or EC55989_RS20810 | -
Acyl-CoA:glycerone-phosphate O-acyltransferase | Acyl coenzyme A + Dihydroxyacetone phosphate <-> 1-acylglycerone 3-phosphate(2-) + CoA + H+ | cytosol | - | WP_001122789.1 or EC55989_RS22975 | -
glycerol-3-phosphate dehydrogenase (NADP) | Glycerol 3-phosphate + NADP+ -> Dihydroxyacetone phosphate + H+ + NADPH | cytosol | 1.1.1.94 | EC55989_RS20810 or EC55989_RS20810 | -
glycerol-3-phosphate dehydrogenase (ubiquinone-8) | Glycerol 3-phosphate + Ubiquinone-8 -> Dihydroxyacetone phosphate + Ubiquinol-8 | cytosol | 1.1.99.5 | WP_000448139.1 | -
glycerol-3-phosphate dehydrogenase (menaquinone-8) | Glycerol 3-phosphate + Menaquinone 8 -> Dihydroxyacetone phosphate + Menaquinol 8 | cytosol | 1.1.99.5 | EC55989_RS19615 or ((EC55989_RS12835 or WP_001209921.1) and (WP_000857257.1 or EC55989_RS12830)) | -
glycerol-3-phosphate dehydrogenase (demethylmenaquinone-8) | 2-Demethylmenaquinone 8 + Glycerol 3-phosphate -> 2-Demethylmenaquinol 8 + Dihydroxyacetone phosphate | cytosol | 1.1.99.5 | EC55989_RS19615 or ((EC55989_RS12830 or WP_000857257.1) and (EC55989_RS12835 or WP_001209921.1)) | -
glycerol 3 phosphate dehydrogenase FAD irreversible | FAD + Glycerol 3-phosphate -> Dihydroxyacetone phosphate + FADH2 | cytosol | - | (WP_001209921.1 or EC55989_RS12835) or EC55989_RS19615 or (EC55989_RS12830 or WP_000857257.1) or WP_000448139.1 | -
Glycerol:NADP+ Oxidoreductase | Glycerol + NADP+ <-> D-Glyceraldehyde + H+ + NADPH | cytosol | 1.1.1.72 | WP_001058807.1 | -
Phosphatidylserine syntase (n-C14:0) | CDP-1,2-ditetradecanoylglycerol + L-serine -> CMP + H+ + phosphatidylserine (ditetradecanoyl, n-C14:0) | cytosol | 2.7.8.8 | EC55989_RS14800 | -
Phosphatidylserine decarboxylase (n-C14:0) | H+ + phosphatidylserine (ditetradecanoyl, n-C14:0) -> CO2 + phosphatidylethanolamine (ditetradecanoyl, n-C14:0) | cytosol | 4.1.1.65 | EC55989_RS24085 | -
N-Acyl-L-amino-acid amidohydrolase | N-Acyl-L-amino acid + H2O <-> R total + H+ + L-2-Amino acid | cytosol | - | WP_001277801.1 | -
6-carboxyhexanoate-CoA ligase | ATP + CoA + Pimelate -> AMP + Pimeloyl-CoA + Diphosphate | cytosol | 6.2.1.14 | - | -
diacylglycerol kinase (n-C12:0) | 1,2-Diacyl-sn-glycerol (didodecanoyl, n-C12:0) + ATP -> ADP + H+ + 1,2-didodecanoyl-sn-glycerol 3-phosphate | cytosol | 2.7.1.107 | WP_000002907.1 or EC55989_RS23155 | -
diacylglycerol kinase (n-C14:0) | 1,2-Diacyl-sn-glycerol (ditetradecanoyl, n-C14:0) + ATP -> ADP + H+ + 1,2-ditetradecanoyl-sn-glycerol 3-phosphate | cytosol | 2.7.1.107 | EC55989_RS23155 or WP_000002907.1 | -
diacylglycerol kinase (n-C14:1) | 1,2-Diacyl-sn-glycerol (ditetradec-7-enoyl, n-C14:1) + ATP -> ADP + H+ + 1,2-ditetradec-7-enoyl-sn-glycerol 3-phosphate | cytosol | 2.7.1.107 | EC55989_RS23155 or WP_000002907.1 | -
diacylglycerol kinase (n-C16:0) | 1,2-Diacyl-sn-glycerol (dihexadecanoyl, n-C16:0) + ATP -> ADP + H+ + 1,2-dihexadecanoyl-sn-glycerol 3-phosphate | cytosol | 2.7.1.107 | EC55989_RS23155 or WP_000002907.1 | -
diacylglycerol kinase (n-C16:1) | 1,2-Diacyl-sn-glycerol (dihexadec-9-enoyl, n-C16:1) + ATP -> ADP + H+ + 1,2-dihexadec-9-enoyl-sn-glycerol 3-phosphate | cytosol | 2.7.1.107 | EC55989_RS23155 or WP_000002907.1 | -
diacylglycerol kinase (n-C18:0) | 1,2-Diacyl-sn-glycerol (dioctadecanoyl, n-C18:0) + ATP -> ADP + H+ + 1,2-dioctadecanoyl-sn-glycerol 3-phosphate | cytosol | 2.7.1.107 | EC55989_RS23155 or WP_000002907.1 | -
diacylglycerol kinase (n-C18:1) | 1,2-Diacyl-sn-glycerol (dioctadec-11-enoyl, n-C18:1) + ATP -> ADP + H+ + 1,2-dioctadec-11-enoyl-sn-glycerol 3-phosphate | cytosol | 2.7.1.107 | EC55989_RS23155 or WP_000002907.1 | -
Ethanolamine-Phosphate Cytidylyltransferase | (2-Aminoethyl)phosphonate + CTP + H+ -> CMP-2-aminoethylphosphonate + Diphosphate | cytosol | 2.7.7.14 | EC55989_RS03210 | -
Glycerophosphodiester Phosphodiesterase (Glycerophosphocholine) | sn-Glycero-3-phosphocholine + H2O -> Choline + Glycerol 3-phosphate + H+ | cytosol | 3.1.4.2, 3.1.4.46 | (EC55989_RS19730 or WP_000779084.1 or WP_000073609.1) or EC55989_RS12820 | -
Choline dehydrogenase (NADP) | Choline + NADP+ <-> betaine aldehyde + H+ + NADPH | cytosol | - | EC55989_RS24645 or EC55989_RS01710 or WP_000061766.1 or WP_001386983.1 or EC55989_RS22230 or EC55989_RS08315 or EC55989_RS27675 or EC55989_RS06925 or WP_000737352.1 or EC55989_RS20680 | -
Phosphatidylcholine:Sterol O-Acyltransferase | cholesterol + Phosphatidylcholine -> lysophosphatidylcholine + cholesterol ester | cytosol | 2.3.1.43 | WP_000118840.1 or EC55989_RS04240 or WP_000524972.1 | -
Lysolecithin 2,3-acylmutase | 2-Acyl-Sn-Glycero-3-Phosphocholine <-> lysophosphatidylcholine | cytosol | - | WP_000071141.1 or EC55989_RS18425 | -
anteisoheptadecanoyl-Diacylglycerol kinase | 1,2-Dianteisoheptadecanoyl-sn-glycerol + ATP -> ADP + H+ + 1,2-dianteisoheptadecanoyl-sn-glycerol 3-phosphate (14-methyl-hexadecanoyl, anteiso-C17) | cytosol | 2.7.1.107 | EC55989_RS23155 or WP_000002907.1 | -
anteisopentadecanoyl-Diacylglycerol kinase | 1,2-Dianteisopentadecanoyl-sn-glycerol + ATP -> ADP + H+ + 1,2-dianteisopentadecanoyl-sn-glycerol 3-phosphate (12-methyl-tetradecanoyl, anteiso-C15) | cytosol | 2.7.1.107 | EC55989_RS23155 or WP_000002907.1 | -
isoheptadecanoyl-Diacylglycerol kinase | 1,2-Diisoheptadecanoyl-sn-glycerol + ATP -> ADP + H+ + 1,2-diisoheptadecanoyl-sn-glycerol 3-phosphate (15-methyl-hexadecanoyl, iso-C17) | cytosol | 2.7.1.107 | EC55989_RS23155 or WP_000002907.1 | -
isohexadecanoyl-Diacylglycerol kinase | 1,2-Diisohexadecanoyl-sn-glycerol + ATP -> ADP + H+ + 1,2-diisohexadecanoyl-sn-glycerol 3-phosphate (14-methyl-pentadecanoyl, iso-C16) | cytosol | 2.7.1.107 | EC55989_RS23155 or WP_000002907.1 | -
isopentadecanoyl-Diacylglycerol kinase | 1,2-Diisopentadecanoyl-sn-glycerol + ATP -> ADP + H+ + 1,2-diisopentadecanoyl-sn-glycerol 3-phosphate (13-methyl-tetradecanoyl, iso-C15) | cytosol | 2.7.1.107 | WP_000002907.1 or EC55989_RS23155 | -
isotetradecanoyl-Diacylglycerol kinase | 1,2-Diisotetradecanoyl-sn-glycerol + ATP -> ADP + H+ + 1,2-diisotetradecanoyl-sn-glycerol 3-phosphate (12-methyl-tridecanoyl, iso-C14) | cytosol | 2.7.1.107 | EC55989_RS23155 or WP_000002907.1 | -
Lysophospholipase L1 (2-acylglycerophosphoethanolamine, n-C12:0) | 1-Acyl-sn-glycero-3-phosphoethanolamine (n-C12:0) + H2O -> laurate + sn-Glycero-3-phosphoethanolamine + H+ | cytosol | 3.1.1.5 | EC55989_RS21960 or WP_000487654.1 | -
Glycerophosphodiester phosphodiesterase (Glycerophosphoethanolamine) | sn-Glycero-3-phosphoethanolamine + H2O -> Ethanolamine + Glycerol 3-phosphate + H+ | cytosol | 3.1.4.46 | (WP_000779084.1 or EC55989_RS19730 or WP_000073609.1) or EC55989_RS12820 | -
Lysophospholipase L1 (2-acylglycerophosphoethanolamine, n-C14:0) | 1-Acyl-sn-glycero-3-phosphoethanolamine (n-C14:0) + H2O -> sn-Glycero-3-phosphoethanolamine + H+ + tetradecanoate (n-C14:0) | cytosol | 3.1.1.5 | EC55989_RS21960 or WP_000487654.1 | -
Lysophospholipase L1 (2-acylglycerophosphoethanolamine, n-C14:1) | 1-Acyl-sn-glycero-3-phosphoethanolamine (n-C14:1) + H2O -> sn-Glycero-3-phosphoethanolamine + H+ + tetradecenoate (n-C14:1) | cytosol | 3.1.1.5 | WP_000487654.1 or EC55989_RS21960 | -
Lysophospholipase L1 (2-acylglycerophosphoethanolamine, n-C16:0) | 1-Acyl-sn-glycero-3-phosphoethanolamine (n-C16:0) + H2O -> sn-Glycero-3-phosphoethanolamine + H+ + Hexadecanoate (n-C16:0) | cytosol | 3.1.1.5 | EC55989_RS21960 or WP_000487654.1 | -
Lysophospholipase L1 (2-acylglycerophosphoethanolamine, n-C16:1) | 1-Acyl-sn-glycero-3-phosphoethanolamine (n-C16:1) + H2O -> sn-Glycero-3-phosphoethanolamine + H+ + Hexadecenoate (n-C16:1) | cytosol | 3.1.1.5 | WP_000487654.1 or EC55989_RS21960 | -
Lysophospholipase L1 (2-acylglycerophosphoethanolamine, n-C18:0) | 1-Acyl-sn-glycero-3-phosphoethanolamine (n-C18:0) + H2O -> sn-Glycero-3-phosphoethanolamine + H+ + octadecanoate (n-C18:0) | cytosol | 3.1.1.5 | WP_000487654.1 or EC55989_RS21960 | -
Lysophospholipase L1 (2-acylglycerophosphoethanolamine, n-C18:1) | 1-Acyl-sn-glycero-3-phosphoethanolamine (n-C18:1) + H2O -> sn-Glycero-3-phosphoethanolamine + H+ + octadecenoate (n-C18:1) | cytosol | 3.1.1.5 | WP_000487654.1 or EC55989_RS21960 | -
Lysophospholipase L1 (2-acylglycerophosphoglycerol, n-C12:0) | 1-Acyl-sn-glycero-3-phosphoglycerol (n-C12:0) + H2O -> laurate + Glycerophosphoglycerol + H+ | cytosol | 3.1.1.5 | EC55989_RS21960 or WP_000487654.1 | -
Glycerophosphodiester phosphodiesterase (Glycerophosphoglycerol) | Glycerophosphoglycerol + H2O -> Glycerol 3-phosphate + Glycerol + H+ | cytosol | 3.1.4.46 | (EC55989_RS19730 or WP_000779084.1 or WP_000073609.1) or EC55989_RS12820 | -
Lysophospholipase L1 (2-acylglycerophosphoglycerol, n-C14:0) | 1-Acyl-sn-glycero-3-phosphoglycerol (n-C14:0) + H2O -> Glycerophosphoglycerol + H+ + tetradecanoate (n-C14:0) | cytosol | 3.1.1.5 | WP_000487654.1 or EC55989_RS21960 | -
Lysophospholipase L1 (2-acylglycerophosphoglycerol, n-C14:1) | 1-Acyl-sn-glycero-3-phosphoglycerol (n-C14:1) + H2O -> Glycerophosphoglycerol + H+ + tetradecenoate (n-C14:1) | cytosol | 3.1.1.5 | WP_000487654.1 or EC55989_RS21960 | -
Lysophospholipase L1 (2-acylglycerophosphoglycerol, n-C16:0) | 1-Acyl-sn-glycero-3-phosphoglycerol (n-C16:0) + H2O -> Glycerophosphoglycerol + H+ + Hexadecanoate (n-C16:0) | cytosol | 3.1.1.5 | WP_000487654.1 or EC55989_RS21960 | -
Lysophospholipase L1 (2-acylglycerophosphoglycerol, n-C16:1) | 1-Acyl-sn-glycero-3-phosphoglycerol (n-C16:1) + H2O -> Glycerophosphoglycerol + H+ + Hexadecenoate (n-C16:1) | cytosol | 3.1.1.5 | WP_000487654.1 or EC55989_RS21960 | -
Lysophospholipase L1 (2-acylglycerophosphoglycerol, n-C18:0) | 1-Acyl-sn-glycero-3-phosphoglycerol (n-C18:0) + H2O -> Glycerophosphoglycerol + H+ + octadecanoate (n-C18:0) | cytosol | 3.1.1.5 | WP_000487654.1 or EC55989_RS21960 | -
Lysophospholipase L1 (2-acylglycerophosphoglycerol, n-C18:1) | 1-Acyl-sn-glycero-3-phosphoglycerol (n-C18:1) + H2O -> Glycerophosphoglycerol + H+ + octadecenoate (n-C18:1) | cytosol | 3.1.1.5 | EC55989_RS21960 or WP_000487654.1 | -
Lysophospholipase L2 (2-acylglycerophosphotidate, n-C12:0) | 2-dodecanoyl-sn-glycerol 3-phosphate + H2O -> laurate + Glycerol 3-phosphate + 2 H+ | cytosol | 3.1.1.5 | EC55989_RS21960 or WP_000487654.1 | -
Lysophospholipase L2 (2-acylglycerophosphotidate, n-C14:0) | 2-tetradecanoyl-sn-glycerol 3-phosphate + H2O -> Glycerol 3-phosphate + 2 H+ + tetradecanoate (n-C14:0) | cytosol | 3.1.1.5 | WP_000487654.1 or EC55989_RS21960 | -
Lysophospholipase L2 (2-acylglycerophosphotidate, n-C14:1) | 2-tetradec-7-enoyl-sn-glycerol 3-phosphate + H2O -> Glycerol 3-phosphate + 2 H+ + tetradecenoate (n-C14:1) | cytosol | 3.1.1.5 | WP_000487654.1 or EC55989_RS21960 | -
Lysophospholipase L2 (2-acylglycerophosphotidate, n-C16:0) | 2-hexadecanoyl-sn-glycerol 3-phosphate + H2O -> Glycerol 3-phosphate + 2 H+ + Hexadecanoate (n-C16:0) | cytosol | 3.1.1.5 | WP_000487654.1 or EC55989_RS21960 | -
Lysophospholipase L2 (2-acylglycerophosphotidate, n-C16:1) | 2-hexadec-9-enoyl-sn-glycerol 3-phosphate + H2O -> Glycerol 3-phosphate + 2 H+ + Hexadecenoate (n-C16:1) | cytosol | 3.1.1.5 | WP_000487654.1 or EC55989_RS21960 | -
Lysophospholipase L2 (2-acylglycerophosphotidate, n-C18:0) | 2-octadecanoyl-sn-glycerol 3-phosphate + H2O -> Glycerol 3-phosphate + 2 H+ + octadecanoate (n-C18:0) | cytosol | 3.1.1.5 | WP_000487654.1 or EC55989_RS21960 | -
Lysophospholipase L2 (2-acylglycerophosphotidate, n-C18:1) | 2-octadec-11-enoyl-sn-glycerol 3-phosphate + H2O -> Glycerol 3-phosphate + 2 H+ + octadecenoate (n-C18:1) | cytosol | 3.1.1.5 | EC55989_RS21960 or WP_000487654.1 | -
Lysophospholipase L2 (2-acylglycerophosphoethanolamine, n-C12:0) | 2-Acyl-sn-glycero-3-phosphoethanolamine (n-C12:0) + H2O -> laurate + sn-Glycero-3-phosphoethanolamine + H+ | cytosol | 3.1.1.5 | WP_000487654.1 or EC55989_RS21960 | -
Lysophospholipase L2 (2-acylglycerophosphoethanolamine, n-C14:0) | 2-Acyl-sn-glycero-3-phosphoethanolamine (n-C14:0) + H2O -> sn-Glycero-3-phosphoethanolamine + H+ + tetradecanoate (n-C14:0) | cytosol | 3.1.1.5 | WP_000487654.1 or EC55989_RS21960 | -
Lysophospholipase L2 (2-acylglycerophosphoethanolamine, n-C14:1) | 2-Acyl-sn-glycero-3-phosphoethanolamine (n-C14:1) + H2O -> sn-Glycero-3-phosphoethanolamine + H+ + tetradecenoate (n-C14:1) | cytosol | 3.1.1.5 | EC55989_RS21960 or WP_000487654.1 | -
Lysophospholipase L2 (2-acylglycerophosphoethanolamine, n-C16:0) | 2-Acyl-sn-glycero-3-phosphoethanolamine (n-C16:0) + H2O -> sn-Glycero-3-phosphoethanolamine + H+ + Hexadecanoate (n-C16:0) | cytosol | 3.1.1.5 | EC55989_RS21960 or WP_000487654.1 | -
Lysophospholipase L2 (2-acylglycerophosphoethanolamine, n-C16:1) | 2-Acyl-sn-glycero-3-phosphoethanolamine (n-C16:1) + H2O -> sn-Glycero-3-phosphoethanolamine + H+ + Hexadecenoate (n-C16:1) | cytosol | 3.1.1.5 | WP_000487654.1 or EC55989_RS21960 | -
Lysophospholipase L2 (2-acylglycerophosphoethanolamine, n-C18:0) | 2-Acyl-sn-glycero-3-phosphoethanolamine (n-C18:0) + H2O -> sn-Glycero-3-phosphoethanolamine + H+ + octadecanoate (n-C18:0) | cytosol | 3.1.1.5 | WP_000487654.1 or EC55989_RS21960 | -
Lysophospholipase L2 (2-acylglycerophosphoethanolamine, n-C18:1) | 2-Acyl-sn-glycero-3-phosphoethanolamine (n-C18:1) + H2O -> sn-Glycero-3-phosphoethanolamine + H+ + octadecenoate (n-C18:1) | cytosol | 3.1.1.5 | EC55989_RS21960 or WP_000487654.1 | -
Lysophospholipase L2 (2-acylglycerophosphoglycerol, n-C12:0) | 2-Acyl-sn-glycero-3-phosphoglycerol (n-C12:0) + H2O -> laurate + Glycerophosphoglycerol + H+ | cytosol | 3.1.1.5 | EC55989_RS21960 or WP_000487654.1 | -
Lysophospholipase L2 (2-acylglycerophosphoglycerol, n-C14:0) | 2-Acyl-sn-glycero-3-phosphoglycerol (n-C14:0) + H2O -> Glycerophosphoglycerol + H+ + tetradecanoate (n-C14:0) | cytosol | 3.1.1.5 | EC55989_RS21960 or WP_000487654.1 | -
Lysophospholipase L2 (2-acylglycerophosphoglycerol, n-C14:1) | 2-Acyl-sn-glycero-3-phosphoglycerol (n-C14:1) + H2O -> Glycerophosphoglycerol + H+ + tetradecenoate (n-C14:1) | cytosol | 3.1.1.5 | EC55989_RS21960 or WP_000487654.1 | -
Lysophospholipase L2 (2-acylglycerophosphoglycerol, n-C16:0) | 2-Acyl-sn-glycero-3-phosphoglycerol (n-C16:0) + H2O -> Glycerophosphoglycerol + H+ + Hexadecanoate (n-C16:0) | cytosol | 3.1.1.5 | EC55989_RS21960 or WP_000487654.1 | -
Lysophospholipase L2 (2-acylglycerophosphoglycerol, n-C16:1) | 2-Acyl-sn-glycero-3-phosphoglycerol (n-C16:1) + H2O -> Glycerophosphoglycerol + H+ + Hexadecenoate (n-C16:1) | cytosol | 3.1.1.5 | EC55989_RS21960 or WP_000487654.1 | -
Lysophospholipase L2 (2-acylglycerophosphoglycerol, n-C18:0) | 2-Acyl-sn-glycero-3-phosphoglycerol (n-C18:0) + H2O -> Glycerophosphoglycerol + H+ + octadecanoate (n-C18:0) | cytosol | 3.1.1.5 | EC55989_RS21960 or WP_000487654.1 | -
Lysophospholipase L2 (2-acylglycerophosphoglycerol, n-C18:1) | 2-Acyl-sn-glycero-3-phosphoglycerol (n-C18:1) + H2O -> Glycerophosphoglycerol + H+ + octadecenoate (n-C18:1) | cytosol | 3.1.1.5 | WP_000487654.1 or EC55989_RS21960 | -
Serine-phosphoethanolamine ethanolaminephosphohydrolase | H2O + Serine phosphoethanolamine <-> O-phosphonatoethanaminium(1-) + H+ + L-serine | cytosol | - | EC55989_RS17670 | -
Phosphoethanolamine Cytidyltransferase | CTP + O-phosphonatoethanaminium(1-) + H+ -> CDP-ethanolamine(1-) + Diphosphate | cytosol | 2.7.7.14 | EC55989_RS03210 | -
Alkyl Acylglycerol Phosphoethanolamine Transferase | 1-alkyl 2-acylglycerol + CDP-ethanolamine(1-) + H+ -> 1-alkyl 2-acylglycerol 3-phosphoethanolamine + CMP + H2O | cytosol | - | WP_000964131.1 or EC55989_RS00440 | -
S-Adenosyl-L-Methionine:Ethanolamine-Phosphate N-Methyltransferase | S-Adenosyl-L-methionine + O-phosphonatoethanaminium(1-) <-> N-methylethanolaminium phosphate(1-) + S-Adenosyl-L-homocysteine + H+ | cytosol | 2.1.1.103 | WP_000139046.1 | -
CTP:N-methylethanolamine-phosphate cytidylyltransferase | N-methylethanolaminium phosphate(1-) + CTP + H+ <-> CDP-N-methylethanolamine + Diphosphate | cytosol | - | WP_000246138.1 or EC55989_RS15540 | -

Subsystem: Glycerophospholipid metabolism